Aminotransferases:Aromatic Pathway and More, A work in progress|Histidine Biosynthesis|Homogentisate pathway of aromatic compound degradation in an organism or community that the file does not name
Subsystem of MEint1953Balanced (celawson87/reverseEcology), a genome-scale metabolic model of an organism or community that the file does not name. It holds 3 reactions and 1 gene.

1. L-Tyrosine:2-oxoglutarate aminotransferase (rxn00527), EC 2.6.1.1, 2.6.1.1, 2.6.1.9, 2.6.1.5, 2.6.1.57, 2.6.1.9
   2-Oxoglutarate + L-Tyrosine ⇌ L-Glutamate + p-hydroxyphenylpyruvate  (cytoplasm)
   Genes: kb|g.236103.CDS.1227 and unknown gene

2. 5-Amino-2-oxopentanoate:2-oxoglutarate aminotransferase (rxn02320), EC 2.6.1.9
   L-histidinol-phosphate + 2-Oxoglutarate ⇌ L-Glutamate + imidazole acetol-phosphate  (cytoplasm)
   Genes: kb|g.236103.CDS.1227 and unknown gene

3. L-Phenylalanine:2-oxoglutarate aminotransferase (rxn00493), EC 2.6.1.1, 2.6.1.1, 2.6.1.9, 2.6.1.5, 2.6.1.57, 2.6.1.58, 2.6.1.9
   2-Oxoglutarate + L-Phenylalanine ⇌ L-Glutamate + Phenylpyruvate  (cytoplasm)
   Genes: kb|g.236103.CDS.1227 and unknown gene